cellulose degradation II (fungi) in an organism or community that the file does not name
Subsystem of filtered-Reactions.tbl (DriesClose/Validation-PaRMMoSaHN), a genome-scale metabolic model of an organism or community that the file does not name. It holds 15 reactions and 4 genes.

1. cellobiose glucohydrolase (rxn00020_c0), EC 3.2.1.21
   H2O + CELB => 2 beta-D-Glucose  (cytosol)
   Genes: OCPOBL_15710 or OCPOBL_19785 or OCPOBL_20655 or OCPOBL_24175

2. cellobiose glucohydrolase (rxn00222_c0), EC 3.2.1.21
   H2O + CELB => 2 D-Glucose  (cytosol)
   Genes: OCPOBL_15710 or OCPOBL_19785 or OCPOBL_20655 or OCPOBL_24175

3. beta-glucosidase (methyl-alpha-D-glucoside) (rxn09978_c0), EC 3.2.1.21
   H2O + alpha-Methyl-D-glucoside <=> D-Glucose + Methanol  (cytosol)
   Genes: OCPOBL_15710 or OCPOBL_19785 or OCPOBL_20655 or OCPOBL_24175

4. beta-glucosidase (rxn09979_c0), EC 3.2.1.21
   H2O + beta-Methylglucoside <=> D-Glucose + Methanol  (cytosol)
   Genes: OCPOBL_15710 or OCPOBL_19785 or OCPOBL_20655 or OCPOBL_24175

5. beta-D-Glucosyl-2-coumarinate glucohydrolase (rxn03402_c0), EC 3.2.1.21
   H2O + beta-D-Glucosyl-2-coumarinate => D-Glucose + 2-Coumarinate  (cytosol)
   Genes: OCPOBL_15710 or OCPOBL_19785 or OCPOBL_20655 or OCPOBL_24175

6. D-Glucoside glucohydrolase (rxn06403_c0), EC 3.2.1.21
   H2O + D-Glucoside => D-Glucose + ROH  (cytosol)
   Genes: OCPOBL_15710 or OCPOBL_19785 or OCPOBL_20655 or OCPOBL_24175

7. Cyanoglycoside glucohydrolase (rxn06823_c0), EC 3.2.1.21
   H2O + Cyanoglycoside => D-Glucose + Cyanohydrin  (cytosol)
   Genes: OCPOBL_15710 or OCPOBL_19785 or OCPOBL_20655 or OCPOBL_24175
   KEGG R04949; MetaNetX MNXR109242

8. cellobiose glucohydrolase (rxn15007_c0), EC 3.2.1.21
   H2O + beta-Cellobiose => 2 beta-D-Glucose  (cytosol)
   Genes: OCPOBL_15710 or OCPOBL_19785 or OCPOBL_20655 or OCPOBL_24175

9. cellobiose glucohydrolase (rxn15033_c0), EC 3.2.1.21
   H2O + alpha-Cellobiose => 2 ALPHA-D-GLUCOSE  (cytosol)
   Genes: OCPOBL_15710 or OCPOBL_19785 or OCPOBL_20655 or OCPOBL_24175

10. Cyanoglycoside glucohydrolase (rxn15501_c0), EC 3.2.1.21
   H2O + Cyanoglycoside => beta-D-Glucose + Cyanohydrin  (cytosol)
   Genes: OCPOBL_15710 or OCPOBL_19785 or OCPOBL_20655 or OCPOBL_24175

11. Cyanoglycoside glucohydrolase (rxn15502_c0), EC 3.2.1.21
   H2O + Cyanoglycoside => Cyanohydrin + ALPHA-D-GLUCOSE  (cytosol)
   Genes: OCPOBL_15710 or OCPOBL_19785 or OCPOBL_20655 or OCPOBL_24175

12. beta-D-Glucosyl-2-coumarinate glucohydrolase (rxn15505_c0), EC 3.2.1.21
   H2O + beta-D-Glucosyl-2-coumarinate => beta-D-Glucose + 2-Coumarinate  (cytosol)
   Genes: OCPOBL_15710 or OCPOBL_19785 or OCPOBL_20655 or OCPOBL_24175

13. beta-D-Glucosyl-2-coumarinate glucohydrolase (rxn15506_c0), EC 3.2.1.21
   H2O + beta-D-Glucosyl-2-coumarinate => 2-Coumarinate + ALPHA-D-GLUCOSE  (cytosol)
   Genes: OCPOBL_15710 or OCPOBL_19785 or OCPOBL_20655 or OCPOBL_24175

14. 1,4-beta-D-Glucan glucohydrolase (rxn15575_c0), EC 3.2.1.21
   H2O + Cellulose => beta-D-Glucose  (cytosol)
   Genes: OCPOBL_15710 or OCPOBL_19785 or OCPOBL_20655 or OCPOBL_24175

15. Extracellular cellulose degradation (rxn90112_c0), EC 3.2.1.21
   499 H2O + Cellulose-e0 => 500 D-Glucose  (extracellular space)
   Genes: OCPOBL_15710 or OCPOBL_19785 or OCPOBL_20655 or OCPOBL_24175